One subsystem of NT5024 (franciscozorrilla/melanie_screen_GEMs), a genome-scale metabolic model of an organism or community that the file does not name: 3 reactions and 6 genes.
The model file names no subsystems; reactions are grouped by the subsystem or pathway that their identifiers have in BiGG, VMH, KEGG or MetaCyc, so a group may be only a fragment of its pathway.

1. L-arginine transport via ABC system, EC 3.6.3.21
   ATP [cytosol] + H2O [cytosol] + L-Arginine [extracellular space] => ADP [cytosol] + L-Arginine [cytosol] + H+ [cytosol] + Phosphate [cytosol]
   Genes: NZ_CP089331_1_206 or (NZ_CP089331_1_13 and NZ_CP089331_1_218) or (NZ_CP089331_1_218 and NZ_CP089331_1_220 and NZ_CP089331_1_2216)

2. L-lysine transport via ABC system, EC 3.6.3.21
   ATP [cytosol] + H2O [cytosol] + L-Lysine [extracellular space] => ADP [cytosol] + H+ [cytosol] + L-Lysine [cytosol] + Phosphate [cytosol]
   Genes: NZ_CP089331_1_206

3. L-threonine transport via ABC system
   ATP [cytosol] + H2O [cytosol] + L-Threonine [extracellular space] => ADP [cytosol] + H+ [cytosol] + Phosphate [cytosol] + L-Threonine [cytosol]
   Genes: NZ_CP089331_1_1397

Subsystem: ATP-driven transport